Nucleotide sugar metabolism in Streptococcus mutans M21
Subsystem of AGORA2 Streptococcus mutans M21, a genome-scale metabolic model of Streptococcus mutans M21, version 2.01. It holds 4 reactions and 8 genes.

reaction | equation | compartment | EC | gene rule | PMID
CDP-3,6-dideoxy-D-glucose 2-epimerase | CDP-3,6-dideoxy-D-glucose <-> CDP-3,6-dideoxy-D-mannose | cytosol | - | WP_002283761.1 or SMU62_RS03630 | -
Glucose-1-Phosphate Thymidylyltransferase | dTTP + D-Glucose 1-phosphate + H+ -> dTDP-glucose(2-) + Diphosphate | cytosol | 2.7.7.24 | rfbA or SMU62_RS03535 | -
DTDPglucose 4, 6-Dehydratase | dTDP-glucose(2-) -> dTDP-4-dehydro-6-deoxy-alpha-D-glucose(2-) + H2O | cytosol | 4.2.1.46 | WP_002273831.1 or SMU62_RS03545 | -
ATP:D-ribose-5-phosphate 1-phosphotransferase | ATP + alpha-D-Ribose 5-phosphate <-> ADP + H+ + D-Ribose 1,5-bisphosphate | cytosol | - | SMU62_RS06530 or WP_002283568.1 | -

Genes: WP_002283761.1, SMU62_RS03630, rfbA, SMU62_RS03535, SMU62_RS06530, WP_002283568.1, WP_002273831.1, SMU62_RS03545